Nucleotide metabolism - Kosakonia oryzae
KEGG pathway kor01232
Organism: Kosakonia oryzae (Prokaryotes > Bacteria > Enterobacteria > Kosakonia)
Genes are placed on KEGG's reference pathway by orthology. The organism may not use every step.
Class: Pathway map

Deoxyribonucleotide biosynthesis, ADP/GDP/CDP/UDP => dATP/dGTP/dCTP/dUTP (module M00053, complete in this genome)
Step 1: ADP => dADP. dADP + Thioredoxin disulfide + H2O <=> Thioredoxin + ADP (R02017, EC 1.17.4.1). Catalysed by ribonucleoside-diphosphate reductase alpha chain: nrdE (AWR26_05670), nrdA (AWR26_08240); ribonucleoside-diphosphate reductase beta chain: nrdF (AWR26_05665), nrdB (AWR26_08235).
Step 2: dADP <=> dATP. ATP + dADP <=> ADP + dATP (R01137, EC 2.7.4.6). Catalysed by nucleoside-diphosphate kinase: ndk (AWR26_06795).
Step 3: New starting compound: GDP => dGDP. dGDP + Thioredoxin disulfide + H2O <=> GDP + Thioredoxin (R02019, EC 1.17.4.1). Catalysed by ribonucleoside-diphosphate reductase alpha chain: nrdE, nrdA; ribonucleoside-diphosphate reductase beta chain: nrdF, nrdB.
Step 4: dGDP <=> dGTP. ATP + dGDP <=> ADP + dGTP (R01857, EC 2.7.4.6). Catalysed by nucleoside-diphosphate kinase: ndk.
Step 5: New starting compound: CDP => dCDP. dCDP + Thioredoxin disulfide + H2O <=> Thioredoxin + CDP (R02024, EC 1.17.4.1). Catalysed by ribonucleoside-diphosphate reductase alpha chain: nrdE, nrdA; ribonucleoside-diphosphate reductase beta chain: nrdF, nrdB.
Step 6: dCDP <=> dCTP. ATP + dCDP <=> ADP + dCTP (R02326, EC 2.7.4.6). Catalysed by nucleoside-diphosphate kinase: ndk.
Step 7: New starting compound: UDP <=> dUDP. dUDP + Thioredoxin disulfide + H2O <=> Thioredoxin + UDP (R02018, EC 1.17.4.1). Catalysed by ribonucleoside-diphosphate reductase alpha chain: nrdE, nrdA; ribonucleoside-diphosphate reductase beta chain: nrdF, nrdB.
Step 8: dUDP <=> dUTP. ATP + dUDP <=> ADP + dUTP (R02331, EC 2.7.4.6). Catalysed by nucleoside-diphosphate kinase: ndk.

Pyrimidine deoxyribonucleotide biosynthesis, UDP => dTTP (module M00938, complete in this genome)
Step 1: UDP <=> dUDP. Reaction R02018 (nrdE, nrdA, nrdF, nrdB), as in step 7 of module M00053.
Step 2: dUDP <=> dUTP. Reaction R02331 (ndk), as in step 8 of module M00053.
Step 3: dUTP => dUMP. dUTP + H2O <=> dUMP + Diphosphate (R02100, EC 3.6.1.23). Catalysed by dUTP diphosphatase: dut (AWR26_00475).
Step 4: dUMP => dTMP. dUMP + 5,10-Methylenetetrahydrofolate <=> Dihydrofolate + dTMP (R02101, EC 2.1.1.45). Catalysed by thymidylate synthase: thyA (AWR26_04620).
Step 5: dTMP => dTDP. ATP + dTMP <=> ADP + dTDP (R02094, EC 2.7.4.9). Catalysed by dTMP kinase: AWR26_15450.
Step 6: dTDP <=> dTTP. ATP + dTDP <=> ADP + dTTP (R02093, EC 2.7.4.6). Catalysed by nucleoside-diphosphate kinase: ndk.

Guanine ribonucleotide biosynthesis, IMP => GDP,GTP (module M00050, complete in this genome)
Step 1: IMP => Xanthosine 5'-phosphate. IMP + NAD+ + H2O <=> Xanthosine 5'-phosphate + NADH + H+ (R01130, EC 1.1.1.205). Catalysed by IMP dehydrogenase: guaB (AWR26_06860).
Step 2: Xanthosine 5'-phosphate => GMP. ATP + Xanthosine 5'-phosphate + Ammonia <=> AMP + Diphosphate + GMP (R01230, EC 6.3.5.2). Catalysed by GMP synthase (glutamine-hydrolysing): AWR26_02910, guaA (AWR26_06865), AWR26_10955. Alternatively: ATP + Xanthosine 5'-phosphate + L-Glutamine + H2O <=> AMP + Diphosphate + GMP + L-Glutamate (R01231, EC 6.3.5.2). Catalysed by GMP synthase (glutamine-hydrolysing): AWR26_02910, guaA, AWR26_10955.
Step 3: GMP <=> GDP. ATP + GMP <=> ADP + GDP (R00332, EC 2.7.4.8). Catalysed by guanylate kinase: gmk (AWR26_00435).
Step 4: GDP <=> GTP. ATP + GDP <=> ADP + GTP (R00330, EC 2.7.4.6). Catalysed by nucleoside-diphosphate kinase: ndk.

Pyrimidine ribonucleotide biosynthesis, UMP => UDP/UTP,CDP/CTP (module M00052, complete in this genome)
Step 1: UMP <=> UDP. ATP + UMP <=> ADP + UDP (R00158, EC 2.7.4.22). Catalysed by uridylate kinase: pyrH (AWR26_20665).
Step 2: UDP <=> UTP. ATP + UDP <=> ADP + UTP (R00156, EC 2.7.4.6). Catalysed by nucleoside-diphosphate kinase: ndk.
Step 3: UTP => CTP. ATP + UTP + Ammonia <=> ADP + Orthophosphate + CTP (R00571, EC 6.3.4.2). Catalysed by CTP synthase: pyrG (AWR26_20335). Alternatively: ATP + UTP + L-Glutamine + H2O <=> ADP + Orthophosphate + CTP + L-Glutamate (R00573, EC 6.3.4.2). Catalysed by CTP synthase: pyrG.
Step 4: CTP <=> CDP. ATP + CDP <=> ADP + CTP (R00570, EC 2.7.4.6). Catalysed by nucleoside-diphosphate kinase: ndk.

Adenine ribonucleotide biosynthesis, IMP => ADP,ATP (module M00049, complete in this genome)
Step 1: IMP => N6-(1,2-Dicarboxyethyl)-AMP. GTP + IMP + L-Aspartate <=> GDP + Orthophosphate + N6-(1,2-Dicarboxyethyl)-AMP (R01135, EC 6.3.4.4). Catalysed by adenylosuccinate synthase: purA (AWR26_22875).
Step 2: N6-(1,2-Dicarboxyethyl)-AMP => AMP. N6-(1,2-Dicarboxyethyl)-AMP <=> Fumarate + AMP (R01083, EC 4.3.2.2). Catalysed by adenylosuccinate lyase: purB (AWR26_15260).
Step 3: AMP <=> ADP. ATP + AMP <=> 2 ADP (R00127, EC 2.7.4.3). Catalysed by adenylate kinase: adk (AWR26_18985).
Step 4: ADP <=> ATP. ATP + NDP <=> ADP + Nucleoside triphosphate (R00331, EC 2.7.4.6). Catalysed by nucleoside-diphosphate kinase: ndk.

Adenine ribonucleotide degradation, AMP => Urate (module M00958, partly present)
Step 1: AMP => IMP. Reaction R00181. No gene is listed for this step.
Step 2: IMP => Inosine. IMP + H2O <=> Inosine + Orthophosphate (R01126, EC 3.1.3.5, 3.1.3.-). Catalysed by 5'-nucleotidase: AWR26_17745; 5'/3'-nucleotidase: surE (AWR26_04780), surE (AWR26_08540); 5'-nucleotidase / UDP-sugar diphosphatase: AWR26_18960; GMP/IMP 5'-nucleotidase: yrfG (AWR26_01765).
Step 3: From the substrate of step 1: AMP => Adenosine. AMP + H2O <=> Adenosine + Orthophosphate (R00183, EC 3.1.3.5). Catalysed by 5'-nucleotidase: AWR26_17745; 5'/3'-nucleotidase: surE; 5'-nucleotidase / UDP-sugar diphosphatase: AWR26_18960.
Step 4: Adenosine => Inosine. Adenosine + H2O <=> Inosine + Ammonia (R01560, EC 3.5.4.4). Catalysed by adenosine deaminase: add (AWR26_13975); purine-nucleoside/S-methyl-5'-thioadenosine phosphorylase / adenosine deaminase: pgeF (AWR26_06470).
Step 5: Inosine <=> Hypoxanthine. Inosine + Orthophosphate <=> Hypoxanthine + alpha-D-Ribose 1-phosphate (R01863, EC 2.4.2.1). Catalysed by purine-nucleoside phosphorylase: deoD (AWR26_21465); purine-nucleoside/S-methyl-5'-thioadenosine phosphorylase / adenosine deaminase: pgeF; purine/pyrimidine-nucleoside phosphorylase: ppnP (AWR26_19590).
Step 6: Hypoxanthine => Xanthine. Reaction R01768 or R01769. No gene is listed for this step.
Step 7: Xanthine => Urate. Reaction R02103 or R02107. No gene is listed for this step.

Guanine ribonucleotide degradation, GMP => Urate (module M00959, partly present)
Step 1: GMP => Guanosine. GMP + H2O <=> Guanosine + Orthophosphate (R01227, EC 3.1.3.5, 3.1.3.-). Catalysed by 5'-nucleotidase: AWR26_17745; 5'/3'-nucleotidase: surE; 5'-nucleotidase / UDP-sugar diphosphatase: AWR26_18960; GMP/IMP 5'-nucleotidase: yrfG.
Step 2: Guanosine <=> Guanine. Guanosine + Orthophosphate <=> Guanine + alpha-D-Ribose 1-phosphate (R02147, EC 2.4.2.1). Catalysed by purine-nucleoside phosphorylase: deoD; purine-nucleoside/S-methyl-5'-thioadenosine phosphorylase / adenosine deaminase: pgeF; purine/pyrimidine-nucleoside phosphorylase: ppnP.
Step 3: Guanine => Xanthine. Guanine + H2O <=> Xanthine + Ammonia (R01676, EC 3.5.4.3). Catalysed by guanine deaminase: guaD (AWR26_16080).
Step 4: Xanthine => Urate. Reaction R02103 or R02107. No gene is listed for this step.

Further reactions
- AMP => Adenine. AMP + H2O <=> Adenine + D-Ribose 5-phosphate (R00182, EC 3.2.2.4). Catalysed by AMP nucleosidase: AWR26_09450; pyrimidine/purine-5'-nucleotide nucleosidase: AWR26_20405.
- Adenine <=> AMP. AMP + Diphosphate <=> Adenine + 5-Phospho-alpha-D-ribose 1-diphosphate (R00190, EC 2.4.2.7). Catalysed by adenine phosphoribosyltransferase: apt (AWR26_19010).
- Hypoxanthine => IMP. IMP + Diphosphate <=> Hypoxanthine + 5-Phospho-alpha-D-ribose 1-diphosphate (R01132, EC 2.4.2.8). Catalysed by hypoxanthine phosphoribosyltransferase: hpt (AWR26_20845).
- GMP => IMP. IMP + Ammonia + NADP+ <=> GMP + NADPH + H+ (R01134, EC 1.7.1.7). Catalysed by GMP reductase: AWR26_20960.
- dGTP => Deoxyguanosine. dGTP + H2O <=> Deoxyguanosine + Triphosphate (R01856, EC 3.1.5.1). Catalysed by dGTPase: dgt (AWR26_20710).
- dGMP => Deoxyguanosine. dGMP + H2O <=> Deoxyguanosine + Orthophosphate (R01968, EC 3.1.3.5, 3.1.3.89). Catalysed by 5'-nucleotidase: AWR26_17745; 5'/3'-nucleotidase: surE; 5'-deoxynucleotidase: yfbR (AWR26_08060); 5'-nucleotidase / UDP-sugar diphosphatase: AWR26_18960.
- Deoxyguanosine <=> Guanine. Deoxyguanosine + Orthophosphate <=> Guanine + 2-Deoxy-D-ribose 1-phosphate (R01969, EC 2.4.2.1). Catalysed by purine-nucleoside phosphorylase: deoD.
- Guanine => GMP. GMP + Diphosphate <=> Guanine + 5-Phospho-alpha-D-ribose 1-diphosphate (R01229, EC 2.4.2.22, 2.4.2.8). Catalysed by hypoxanthine phosphoribosyltransferase: hpt; xanthine phosphoribosyltransferase: gpt (AWR26_20215).
- dGMP <=> dGDP. ATP + dGMP <=> ADP + dGDP (R02090, EC 2.7.4.8). Catalysed by guanylate kinase: gmk.
- CMP => Cytosine. CMP + H2O <=> Cytosine + D-Ribose 5-phosphate (R00510, EC 3.2.2.10). Catalysed by pyrimidine/purine-5'-nucleotide nucleosidase: AWR26_20405.
- Cytosine => Uracil. Cytosine + H2O <=> Uracil + Ammonia (R00974, EC 3.5.4.1). Catalysed by cytosine/creatinine deaminase: AWR26_01860, codA (AWR26_07790).
- Uracil => UMP. UMP + Diphosphate <=> Uracil + 5-Phospho-alpha-D-ribose 1-diphosphate (R00966, EC 2.4.2.9). Catalysed by uracil phosphoribosyltransferase: upp (AWR26_06940).
- UMP => Uridine. UMP + H2O <=> Uridine + Orthophosphate (R00963, EC 3.1.3.5, 3.1.3.-). Catalysed by 5'-nucleotidase: AWR26_17745; 5'/3'-nucleotidase: surE; pyrimidine 5'-nucleotidase: yjjG (AWR26_21515); 5'-nucleotidase / UDP-sugar diphosphatase: AWR26_18960.
- Uridine => UMP. ATP + Uridine <=> ADP + UMP (R00964, EC 2.7.1.48). Catalysed by uridine kinase: udk (AWR26_08825).
- UMP => Uracil. UMP + H2O <=> Uracil + D-Ribose 5-phosphate (R12955, EC 3.2.2.10). Catalysed by pyrimidine/purine-5'-nucleotide nucleosidase: AWR26_20405.
- Uridine => UMP. GTP + Uridine <=> GDP + UMP (R00968, EC 2.7.1.48). Catalysed by uridine kinase: udk.
- Uridine => Uracil. Uridine + H2O <=> Uracil + D-Ribose (R01080, EC 3.2.2.3, 3.2.2.8). Catalysed by non-specific riboncleoside hydrolase: rihC (AWR26_21285).
- Uridine <=> Uracil. Uridine + Orthophosphate <=> Uracil + alpha-D-Ribose 1-phosphate (R01876, EC 2.4.2.2, 2.4.2.3). Catalysed by uridine phosphorylase: udp (AWR26_24020); purine/pyrimidine-nucleoside phosphorylase: ppnP.
- CMP => Cytidine. CMP + H2O <=> Cytidine + Orthophosphate (R00511, EC 3.1.3.5, 3.1.3.-). Catalysed by 5'-nucleotidase: AWR26_17745; 5'/3'-nucleotidase: surE; pyrimidine 5'-nucleotidase: yjjG; 5'-nucleotidase / UDP-sugar diphosphatase: AWR26_18960.
- Cytidine => CMP. ATP + Cytidine <=> ADP + CMP (R00513, EC 2.7.1.48). Catalysed by uridine kinase: udk.
- CMP <=> CDP. ATP + CMP <=> ADP + CDP (R00512, EC 2.7.4.25). Catalysed by CMP/dCMP kinase: cmk (AWR26_16435).
- Cytidine => CMP. GTP + Cytidine <=> GDP + CMP (R00517, EC 2.7.1.48). Catalysed by uridine kinase: udk.
- Cytidine => Uridine. Cytidine + H2O <=> Uridine + Ammonia (R01878, EC 3.5.4.5). Catalysed by cytidine deaminase: cdd (AWR26_08515).
- Cytidine => Cytosine. Cytidine + H2O <=> Cytosine + D-Ribose (R02137, EC 3.2.2.8). Catalysed by non-specific riboncleoside hydrolase: rihC.
- Cytidine <=> Cytosine. Cytidine + Orthophosphate <=> Cytosine + alpha-D-Ribose 1-phosphate (R02296, EC 2.4.2.2). Catalysed by purine/pyrimidine-nucleoside phosphorylase: ppnP.
- dCTP => dCMP. dCTP + H2O <=> dCMP + Diphosphate (R01668, EC 3.6.1.65). Catalysed by (d)CTP diphosphatase: AWR26_14900.
- dUMP => dUDP. ATP + dUMP <=> ADP + dUDP (R02098, EC 2.7.4.9). Catalysed by dTMP kinase: AWR26_15450.
- dUMP => Deoxyuridine. dUMP + H2O <=> Deoxyuridine + Orthophosphate (R02102, EC 3.1.3.5, 3.1.3.89, 3.1.3.-). Catalysed by 5'-nucleotidase: AWR26_17745; 5'/3'-nucleotidase: surE; 5'-deoxynucleotidase: yfbR; pyrimidine 5'-nucleotidase: yjjG; 5'-nucleotidase / UDP-sugar diphosphatase: AWR26_18960.
- Deoxyuridine => dUMP. ATP + Deoxyuridine <=> ADP + dUMP (R02099, EC 2.7.1.21). Catalysed by thymidine kinase: tdk (AWR26_11700).
- dCMP => Deoxycytidine. dCMP + H2O <=> Deoxycytidine + Orthophosphate (R01664, EC 3.1.3.5, 3.1.3.89, 3.1.3.-). Catalysed by 5'-nucleotidase: AWR26_17745; 5'/3'-nucleotidase: surE; 5'-deoxynucleotidase: yfbR; pyrimidine 5'-nucleotidase: yjjG; 5'-nucleotidase / UDP-sugar diphosphatase: AWR26_18960.
- dCMP <=> dCDP. ATP + dCMP <=> ADP + dCDP (R01665, EC 2.7.4.25). Catalysed by CMP/dCMP kinase: cmk.
- Deoxycytidine => Deoxyuridine. Deoxycytidine + H2O <=> Deoxyuridine + Ammonia (R02485, EC 3.5.4.5). Catalysed by cytidine deaminase: cdd.
- dCTP => dUTP. dCTP + H2O <=> dUTP + Ammonia (R02325, EC 3.5.4.13). Catalysed by dCTP deaminase: dcd (AWR26_08830).
- dTMP => Thymidine. dTMP + H2O <=> Thymidine + Orthophosphate (R01569, EC 3.1.3.5, 3.1.3.89, 3.1.3.-). Catalysed by 5'-nucleotidase: AWR26_17745; 5'/3'-nucleotidase: surE; 5'-deoxynucleotidase: yfbR; pyrimidine 5'-nucleotidase: yjjG; 5'-nucleotidase / UDP-sugar diphosphatase: AWR26_18960.
- Thymidine => dTMP. ATP + Thymidine <=> ADP + dTMP (R01567, EC 2.7.1.21). Catalysed by thymidine kinase: tdk.
- dTMP => Thymine. dTMP + H2O <=> Thymine + 2-Deoxy-D-ribose 1-phosphate (R12956, EC 3.2.2.10). Catalysed by pyrimidine/purine-5'-nucleotide nucleosidase: AWR26_20405.
- Thymidine <=> Thymine. Thymidine + Orthophosphate <=> Thymine + 2-Deoxy-D-ribose 1-phosphate (R01570, EC 2.4.2.2, 2.4.2.4). Catalysed by thymidine phosphorylase: deoA (AWR26_21475); purine/pyrimidine-nucleoside phosphorylase: ppnP.
- dTTP => dTMP. dTTP + H2O <=> dTMP + Diphosphate (R11323, EC 3.6.1.9, 3.6.1.-). Catalysed by nucleoside triphosphate diphosphatase: mazG (AWR26_20340); nucleoside triphosphate pyrophosphatase: maf (AWR26_02400).
- Inosine <=> IMP. ATP + Inosine <=> ADP + IMP (R01131, EC 2.7.1.73). Catalysed by inosine kinase: AWR26_18975.
- Adenosine <=> Adenine. Adenosine + Orthophosphate <=> Adenine + alpha-D-Ribose 1-phosphate (R01561, EC 2.4.2.1). Catalysed by purine-nucleoside phosphorylase: deoD; purine-nucleoside/S-methyl-5'-thioadenosine phosphorylase / adenosine deaminase: pgeF; purine/pyrimidine-nucleoside phosphorylase: ppnP.
- Xanthine => Xanthosine 5'-phosphate. Xanthosine 5'-phosphate + Diphosphate <=> Xanthine + 5-Phospho-alpha-D-ribose 1-diphosphate (R02142, EC 2.4.2.22, 2.4.2.8). Catalysed by hypoxanthine phosphoribosyltransferase: hpt; xanthine phosphoribosyltransferase: gpt.
- Xanthosine 5'-phosphate => Xanthosine. Xanthosine 5'-phosphate + H2O <=> Xanthosine + Orthophosphate (R02719, EC 3.1.3.5). Catalysed by 5'-nucleotidase: AWR26_17745; 5'/3'-nucleotidase: surE; 5'-nucleotidase / UDP-sugar diphosphatase: AWR26_18960.
- Xanthosine <=> Xanthine. Xanthosine + Orthophosphate <=> Xanthine + alpha-D-Ribose 1-phosphate (R02297, EC 2.4.2.1). Catalysed by purine-nucleoside phosphorylase: deoD; purine/pyrimidine-nucleoside phosphorylase: ppnP.
- ATP => AMP. ATP + H2O <=> AMP + Diphosphate (R00087, EC 3.6.1.9). Catalysed by nucleoside triphosphate diphosphatase: mazG.
- ATP => dATP. ATP + Formate <=> dATP + CO2 + H2O (R11634, EC 1.1.98.6). Catalysed by ribonucleoside-triphosphate reductase (formate): nrdD (AWR26_22475).
- GTP => GMP. GTP + H2O <=> GMP + Diphosphate (R00426, EC 3.6.1.9). Catalysed by nucleoside triphosphate diphosphatase: mazG.
- GTP => dGTP. GTP + Formate <=> dGTP + CO2 + H2O (R11633, EC 1.1.98.6). Catalysed by ribonucleoside-triphosphate reductase (formate): nrdD.
- UTP => UMP. UTP + H2O <=> UMP + Diphosphate (R00662, EC 3.6.1.9, 3.6.1.-). Catalysed by nucleoside triphosphate diphosphatase: mazG; nucleoside triphosphate pyrophosphatase: maf; UTP pyrophosphatase: AWR26_03060.
- UTP => dUTP. UTP + Formate <=> dUTP + CO2 + H2O (R11635, EC 1.1.98.6). Catalysed by ribonucleoside-triphosphate reductase (formate): nrdD.
- CTP => CMP. CTP + H2O <=> CMP + Diphosphate (R00515, EC 3.6.1.65, 3.6.1.9, 3.6.1.-). Catalysed by nucleoside triphosphate diphosphatase: mazG; nucleoside triphosphate pyrophosphatase: maf; (d)CTP diphosphatase: AWR26_14900.
- CTP => dCTP. CTP + Formate <=> dCTP + CO2 + H2O (R11636, EC 1.1.98.6). Catalysed by ribonucleoside-triphosphate reductase (formate): nrdD.
- Guanosine <=> GMP. ATP + Guanosine <=> ADP + GMP (R01228, EC 2.7.1.73). Catalysed by inosine kinase: AWR26_18975.
- XTP => Xanthosine 5'-phosphate. XTP + H2O <=> Xanthosine 5'-phosphate + Diphosphate (R02720, EC 3.6.1.66). Catalysed by XTP/dITP diphosphohydrolase: AWR26_03920.
- dIDP <=> dITP. ATP + dIDP <=> ADP + dITP (R03530, EC 2.7.4.6). Catalysed by nucleoside-diphosphate kinase: ndk.
- dITP => 2'-Deoxyinosine 5'-phosphate. dITP + H2O <=> 2'-Deoxyinosine 5'-phosphate + Diphosphate (R03531, EC 3.6.1.66). Catalysed by XTP/dITP diphosphohydrolase: AWR26_03920.
- 2'-Deoxyinosine 5'-phosphate => Deoxyinosine. 2'-Deoxyinosine 5'-phosphate + H2O <=> Deoxyinosine + Orthophosphate (R12958, EC 3.1.3.5, 3.1.3.89). Catalysed by 5'-nucleotidase: AWR26_17745; 5'/3'-nucleotidase: surE; 5'-deoxynucleotidase: yfbR; 5'-nucleotidase / UDP-sugar diphosphatase: AWR26_18960.
- Deoxyinosine <=> Hypoxanthine. Deoxyinosine + Orthophosphate <=> Hypoxanthine + 2-Deoxy-D-ribose 1-phosphate (R02748, EC 2.4.2.1). Catalysed by purine-nucleoside phosphorylase: deoD.
- XTP => XDP. XTP + H2O <=> XDP + Orthophosphate (R12589, EC 3.6.1.73). Catalysed by inosine/xanthosine triphosphatase: yjjX (AWR26_21415).
- ITP => IDP. ITP + H2O <=> IDP + Orthophosphate (R00719, EC 3.6.1.73). Catalysed by inosine/xanthosine triphosphatase: yjjX.
- IDP <=> ITP. ATP + IDP <=> ADP + ITP (R00722, EC 2.7.4.6). Catalysed by nucleoside-diphosphate kinase: ndk.
- dAMP <=> dADP. ATP + dAMP <=> ADP + dADP (R01547, EC 2.7.4.3). Catalysed by adenylate kinase: adk.
- dAMP => Deoxyadenosine. dAMP + H2O <=> Deoxyadenosine + Orthophosphate (R02088, EC 3.1.3.5, 3.1.3.89). Catalysed by 5'-nucleotidase: AWR26_17745; 5'/3'-nucleotidase: surE; 5'-deoxynucleotidase: yfbR; 5'-nucleotidase / UDP-sugar diphosphatase: AWR26_18960.
- Deoxyadenosine => Deoxyinosine. Deoxyadenosine + H2O <=> Deoxyinosine + Ammonia (R02556, EC 3.5.4.4). Catalysed by adenosine deaminase: add.
- Deoxyadenosine <=> Adenine. Deoxyadenosine + Orthophosphate <=> Adenine + 2-Deoxy-D-ribose 1-phosphate (R02557, EC 2.4.2.1). Catalysed by purine-nucleoside phosphorylase: deoD.

Modules complete in this genome
- Adenine ribonucleotide biosynthesis, IMP => ADP,ATP (M00049)
- Guanine ribonucleotide biosynthesis, IMP => GDP,GTP (M00050)
- Pyrimidine ribonucleotide biosynthesis, UMP => UDP/UTP,CDP/CTP (M00052)
- Deoxyribonucleotide biosynthesis, ADP/GDP/CDP/UDP => dATP/dGTP/dCTP/dUTP (M00053)
- Pyrimidine deoxyribonucleotide biosynthesis, UDP => dTTP (M00938)
